One subsystem of KBase model GCF_001412595.1, a genome-scale metabolic model of Massilia sp. WG5: 99 reactions and 18 genes.
The model file names no subsystems; reactions are grouped by the subsystem or pathway that their identifiers have in BiGG, VMH, KEGG or MetaCyc, so a group may be only a fragment of its pathway.

- H2O + 1-Acyl-sn-glycero-3-phosphoethanolamine hexadec-9-enoyl <-> H+ + Glycerophosphoethanolamine + hexadecenoate in the cytosol. Lysophospholipase L1 (2-acylglycerophosphoethanolamine, n-C16:1) (periplasm) (EC 3.1.1.5), encoded by AM586_RS25280.
- H2O + 2-Acyl-sn-glycero-3-phosphoethanolamine dodecanoyl <-> H+ + Glycerophosphoethanolamine + ddca in the cytosol. Lysophospholipase L2 (2-acylglycerophosphoethanolamine, n-C12:0) (EC 3.1.1.5), encoded by AM586_RS25280.
- H2O + L-2-Lysophosphatidylethanolamine <-> H+ + Glycerophosphoethanolamine + octadecenoate in the cytosol. Lysophospholipase L1 (2-acylglycerophosphoethanolamine, n-C18:1) (periplasm) (EC 3.1.1.5), encoded by AM586_RS25280.
- H2O + 2-Acyl-sn-glycero-3-phosphoethanolamine (n-C16:0) <-> H+ + Palmitate + Glycerophosphoethanolamine in the cytosol. Lysophospholipase L2 (2-acylglycerophosphoethanolamine, n-C16:0) (EC 3.1.1.5), encoded by AM586_RS25280.
- H2O + 1-hexadecanoyl-sn-glycerol 3-phosphate <-> 2 H+ + Glycerol-3-phosphate + Palmitate in the cytosol. Lysophospholipase L1 (2-acylglycerophosphotidate, n-C16:0) (periplasm) (EC 3.1.1.5), encoded by AM586_RS25280.
- H2O + 2-dodecanoyl-sn-glycerol 3-phosphate <-> 2 H+ + Glycerol-3-phosphate + ddca in the cytosol. Lysophospholipase L2 (2-acylglycerophosphotidate, n-C12:0) (EC 3.1.1.5), encoded by AM586_RS25280.
- H2O + 1-dodecanoyl-sn-glycerol 3-phosphate <-> H+ + Glycerol-3-phosphate + ddca in the cytosol. Lysophospholipase L1 (2-acylglycerophosphotidate, n-C12:0) (periplasm) (EC 3.1.1.5), encoded by AM586_RS25280.
- H2O + 2-octadec-11-enoyl-sn-glycerol 3-phosphate <-> 2 H+ + Glycerol-3-phosphate + octadecenoate in the cytosol. Lysophospholipase L2 (2-acylglycerophosphotidate, n-C18:1) (EC 3.1.1.5), encoded by AM586_RS25280.
- H2O + 1-octadec-11-enoyl-sn-glycerol 3-phosphate <-> 2 H+ + Glycerol-3-phosphate + octadecenoate in the cytosol. Lysophospholipase L1 (2-acylglycerophosphotidate, n-C18:1) (periplasm) (EC 3.1.1.5), encoded by AM586_RS25280.
- NADP + Glycerol-3-phosphate <-> NADPH + H+ + Glycerone-phosphate in the cytosol. sn-Glycerol-3-phosphate:NADP+ 2-oxidoreductase (EC 1.1.1.94), encoded by AM586_RS02010.
- NAD + Glycerol-3-phosphate <-> NADH + H+ + Glycerone-phosphate in the cytosol. sn-Glycerol-3-phosphate:NAD+ 2-oxidoreductase (EC 1.1.1.8, 1.1.1.94), encoded by AM586_RS02010.
- FAD + H+ + Glycerol-3-phosphate <-> Glycerone-phosphate + FADH2 in the cytosol. sn-Glycerol-3-phosphate:(acceptor) 2-oxidoreductase (EC 1.1.5.3, 1.1.99.5), encoded by AM586_RS18060 and AM586_RS19415.
- H+ + Glycerol-3-phosphate + Octadecanoyl-ACP -> ACP + 1-octadecanoyl-sn-glycerol 3-phosphate in the cytosol. glycerol-3-phosphate acyltransferase (C18:0) (EC 2.3.1.15), encoded by AM586_RS18985 and AM586_RS23985.
- H2O + 1-octadecanoyl-sn-glycerol 3-phosphate <-> H+ + Glycerol-3-phosphate + ocdca in the cytosol. Lysophospholipase L1 (2-acylglycerophosphotidate, n-C18:0) (periplasm) (EC 3.1.1.5), encoded by AM586_RS25280.
- Glycerol-3-phosphate + CDP-1,2-dihexadecanoylglycerol <-> CMP + Phosphatidylglycerophosphate dihexadecanoyl in the cytosol. Phosphatidylglycerol synthase (n-C16:0) (EC 2.7.8.5), encoded by AM586_RS18880.
- Glycerol-3-phosphate + CDP-1,2-dioctadec-11-enoylglycerol <-> CMP + Phosphatidylglycerophosphate dioctadec-11-enoyl in the cytosol. Phosphatidylglycerol synthase (n-C18:1) (EC 2.7.8.5), encoded by AM586_RS18880.
- H2O + 2-octadecanoyl-sn-glycerol 3-phosphate <-> 2 H+ + Glycerol-3-phosphate + ocdca in the cytosol. Lysophospholipase L2 (2-acylglycerophosphotidate, n-C18:0) (EC 3.1.1.5), encoded by AM586_RS25280.
- H2O + 2-hexadec-9-enoyl-sn-glycerol 3-phosphate <-> 2 H+ + Glycerol-3-phosphate + hexadecenoate in the cytosol. Lysophospholipase L2 (2-acylglycerophosphotidate, n-C16:1) (EC 3.1.1.5), encoded by AM586_RS25280.
- Glycerol-3-phosphate + Dodecanoyl-ACP -> ACP + 1-dodecanoyl-sn-glycerol 3-phosphate in the cytosol. glycerol-3-phosphate acyltransferase (C12:0) (EC 2.3.1.15), encoded by AM586_RS18985 and AM586_RS23985.
- H+ + Dodecanoyl-ACP + 1-dodecanoyl-sn-glycerol 3-phosphate -> ACP + 1,2-didodecanoyl-sn-glycerol 3-phosphate in the cytosol. 1-tetradecanoyl-sn-glycerol 3-phosphate O-acyltransferase (n-C12:0) (EC 2.3.1.51), encoded by AM586_RS24295 and AM586_RS24635 and AM586_RS24250.
- CTP + 1,2-didodecanoyl-sn-glycerol 3-phosphate <-> PPi + H+ + CDP-1,2-didodecanoylglycerol in the cytosol. CDP-diacylglycerol synthetase (n-C12:0) (EC 2.7.7.41), encoded by AM586_RS17070.
- L-Serine + CDP-1,2-didodecanoylglycerol -> CMP + 2 H+ + phosphatidylserine didodecanoyl in the cytosol. Phosphatidylserine syntase (n-C12:0) (EC 2.7.8.8), encoded by AM586_RS20110 and AM586_RS26730.
- 2 H+ + phosphatidylserine didodecanoyl <-> CO2 + phosphatidylethanolamine didodecanoyl in the cytosol. Phosphatidylserine decarboxylase (n-C12:0) (EC 4.1.1.65), encoded by AM586_RS12350.
- Glycerol-3-phosphate + CDP-1,2-didodecanoylglycerol <-> CMP + Phosphatidylglycerophosphate didodecanoyl in the cytosol. Phosphatidylglycerol synthase (n-C12:0) (EC 2.7.8.5), encoded by AM586_RS18880.
- ATP + 1,2-Diacyl-sn-glycerol didodecanoyl <-> ADP + 1,2-didodecanoyl-sn-glycerol 3-phosphate in the cytosol. diacylglycerol kinase (n-C12:0) (EC 2.7.1.107), encoded by AM586_RS22775.
- Glycerol-3-phosphate + CDP-1,2-dioctadecanoylglycerol <-> CMP + Phosphatidylglycerophosphate dioctadecanoyl in the cytosol. Phosphatidylglycerol synthase (n-C18:0) (EC 2.7.8.5), encoded by AM586_RS18880.
- H2O + Phosphatidylglycerophosphate dioctadecanoyl -> Phosphate + H+ + Phosphatidylglycerol dioctadecanoyl in the cytosol. phosphatidylglycerol phosphate phosphatase (n-C18:0) (EC 3.1.3.27), no gene assigned.
- H2O + 2-hexadecanoyl-sn-glycerol 3-phosphate <-> 2 H+ + Glycerol-3-phosphate + Palmitate in the cytosol. Lysophospholipase L2 (2-acylglycerophosphotidate, n-C16:0) (EC 3.1.1.5), encoded by AM586_RS25280.
- Glycerol-3-phosphate + Myristoyl-ACP -> ACP + 1-tetradecanoyl-sn-glycerol 3-phosphate in the cytosol. glycerol-3-phosphate acyltransferase (C14:0) (EC 2.3.1.15), encoded by AM586_RS18985 and AM586_RS23985.
- H+ + Myristoyl-ACP + 1-tetradecanoyl-sn-glycerol 3-phosphate -> ACP + 1,2-ditetradecanoyl-sn-glycerol 3-phosphate in the cytosol. 1-tetradecanoyl-sn-glycerol 3-phosphate O-acyltransferase (n-C14:0) (EC 2.3.1.51), encoded by AM586_RS24295 and AM586_RS24635 and AM586_RS24250.
- CTP + 1,2-ditetradecanoyl-sn-glycerol 3-phosphate <-> PPi + H+ + CDP-1,2-ditetradecanoylglycerol in the cytosol. CDP-diacylglycerol synthetase (n-C14:0) (EC 2.7.7.41), encoded by AM586_RS17070.
- L-Serine + CDP-1,2-ditetradecanoylglycerol -> CMP + 2 H+ + phosphatidylserine ditetradecanoyl in the cytosol. Phosphatidylserine syntase (n-C14:0) (EC 2.7.8.8), encoded by AM586_RS20110 and AM586_RS26730.
- 2 H+ + phosphatidylserine ditetradecanoyl <-> CO2 + phosphatidylethanolamine ditetradecanoyl in the cytosol. Phosphatidylserine decarboxylase (n-C14:0) (EC 4.1.1.65), encoded by AM586_RS12350.
- Glycerol-3-phosphate + CDP-1,2-ditetradecanoylglycerol <-> CMP + Phosphatidylglycerophosphate ditetradecanoyl in the cytosol. Phosphatidylglycerol synthase (n-C14:0) (EC 2.7.8.5), encoded by AM586_RS18880.
- ATP + 1,2-Diacyl-sn-glycerol ditetradecanoyl <-> ADP + 1,2-ditetradecanoyl-sn-glycerol 3-phosphate in the cytosol. diacylglycerol kinase (n-C14:0) (EC 2.7.1.107), encoded by AM586_RS22775.
- H2O + 1-tetradecanoyl-sn-glycerol 3-phosphate <-> H+ + Glycerol-3-phosphate + Myristic acid in the cytosol. Lysophospholipase L1 (2-acylglycerophosphotidate, n-C14:0) (periplasm) (EC 3.1.1.5), encoded by AM586_RS25280.
- 2 H+ + Glycerol-3-phosphate + Octadecenoyl-ACP -> ACP + 1-octadec-11-enoyl-sn-glycerol 3-phosphate in the cytosol. glycerol-3-phosphate acyltransferase (C18:1) (EC 2.3.1.15), encoded by AM586_RS18985 and AM586_RS23985.
- H+ + Octadecenoyl-ACP + 1-octadec-11-enoyl-sn-glycerol 3-phosphate -> ACP + 1,2-dioctadec-11-enoyl-sn-glycerol 3-phosphate in the cytosol. 1-octadec-7-enoyl-sn-glycerol 3-phosphate O-acyltransferase (n-C18:1) (EC 2.3.1.51), encoded by AM586_RS24295 and AM586_RS24635 and AM586_RS24250.
- ATP + 1,2-Diacyl-sn-glycerol dioctadec-11-enoyl <-> ADP + 1,2-dioctadec-11-enoyl-sn-glycerol 3-phosphate in the cytosol. diacylglycerol kinase (n-C18:1) (EC 2.7.1.107), encoded by AM586_RS22775.
- CTP + 1,2-dioctadec-11-enoyl-sn-glycerol 3-phosphate <-> PPi + H+ + CDP-1,2-dioctadec-11-enoylglycerol in the cytosol. CDP-diacylglycerol synthetase (n-C18:1) (EC 2.7.7.41), encoded by AM586_RS17070.
- L-Serine + CDP-1,2-dioctadec-11-enoylglycerol -> CMP + 2 H+ + phosphatidylserine dioctadec-11-enoyl in the cytosol. Phosphatidylserine syntase (n-C18:1) (EC 2.7.8.8), encoded by AM586_RS20110 and AM586_RS26730.
- 2 H+ + phosphatidylserine dioctadec-11-enoyl <-> CO2 + phosphatidylethanolamine dioctadec-11-enoyl in the cytosol. Phosphatidylserine decarboxylase (n-C18:1) (EC 4.1.1.65), encoded by AM586_RS12350.
- Glycerol-3-phosphate + CDP-1,2-ditetradec-7-enoylglycerol <-> CMP + Phosphatidylglycerophosphate ditetradec-7-enoyl in the cytosol. Phosphatidylglycerol synthase (n-C14:1) (EC 2.7.8.5), encoded by AM586_RS18880.
- H2O + 2-tetradecanoyl-sn-glycerol 3-phosphate <-> 2 H+ + Glycerol-3-phosphate + Myristic acid in the cytosol. Lysophospholipase L2 (2-acylglycerophosphotidate, n-C14:0) (EC 3.1.1.5), encoded by AM586_RS25280.
- 2 H+ + Glycerol-3-phosphate + Tetradecenoyl-ACP -> ACP + 1-tetradec-7-enoyl-sn-glycerol 3-phosphate in the cytosol. glycerol-3-phosphate acyltransferase (C14:1) (EC 2.3.1.15), encoded by AM586_RS18985 and AM586_RS23985.
- H2O + 1-tetradec-7-enoyl-sn-glycerol 3-phosphate -> 2 H+ + Glycerol-3-phosphate + tetradecenoate in the cytosol. Lysophospholipase L1 (2-acylglycerophosphotidate, n-C14:1) (periplasm) (EC 3.1.1.5), encoded by AM586_RS25280.
- 2 H+ + Glycerol-3-phosphate + Hexadecenoyl-ACP -> ACP + 1-hexadec-9-enoyl-sn-glycerol 3-phosphate in the cytosol. glycerol-3-phosphate acyltransferase (C16:1) (EC 2.3.1.15), encoded by AM586_RS18985 and AM586_RS23985.
- H+ + Hexadecenoyl-ACP + 1-hexadec-9-enoyl-sn-glycerol 3-phosphate -> ACP + 1,2-dihexadec-9-enoyl-sn-glycerol 3-phosphate in the cytosol. 1-hexadec-7-enoyl-sn-glycerol 3-phosphate O-acyltransferase (n-C16:1) (EC 2.3.1.51), encoded by AM586_RS24295 and AM586_RS24635 and AM586_RS24250.
- CTP + 1,2-dihexadec-9-enoyl-sn-glycerol 3-phosphate <-> PPi + H+ + CDP-1,2-dihexadec-9-enoylglycerol in the cytosol. CDP-diacylglycerol synthetase (n-C16:1) (EC 2.7.7.41), encoded by AM586_RS17070.
- L-Serine + CDP-1,2-dihexadec-9-enoylglycerol -> CMP + 2 H+ + phosphatidylserine dihexadec-9-enoyl in the cytosol. Phosphatidylserine syntase (n-C16:1) (EC 2.7.8.8), encoded by AM586_RS20110 and AM586_RS26730.
- 2 H+ + phosphatidylserine dihexadec-9-enoyl <-> CO2 + phosphatidylethanolamine dihexadec-9enoyl in the cytosol. Phosphatidylserine decarboxylase (n-C16:1) (EC 4.1.1.65), encoded by AM586_RS12350.
- Glycerol-3-phosphate + CDP-1,2-dihexadec-9-enoylglycerol <-> CMP + Phosphatidylglycerophosphate dihexadec-9-enoyl in the cytosol. Phosphatidylglycerol synthase (n-C16:1) (EC 2.7.8.5), encoded by AM586_RS18880.
- ATP + 1,2-Diacyl-sn-glycerol dihexadec-9-enoyl <-> ADP + 1,2-dihexadec-9-enoyl-sn-glycerol 3-phosphate in the cytosol. diacylglycerol kinase (n-C16:1) (EC 2.7.1.107), encoded by AM586_RS22775.
- H2O + 1-hexadec-9-enoyl-sn-glycerol 3-phosphate <-> 2 H+ + Glycerol-3-phosphate + hexadecenoate in the cytosol. Lysophospholipase L1 (2-acylglycerophosphotidate, n-C16:1) (periplasm) (EC 3.1.1.5), encoded by AM586_RS25280.
- 2 H+ + Glycerol-3-phosphate + Palmitoyl-ACP -> ACP + 1-hexadecanoyl-sn-glycerol 3-phosphate in the cytosol. glycerol-3-phosphate acyltransferase (C16:0) (EC 2.3.1.15), encoded by AM586_RS18985 and AM586_RS23985.
- H+ + Palmitoyl-ACP + 1-hexadecanoyl-sn-glycerol 3-phosphate -> ACP + 1,2-dihexadecanoyl-sn-glycerol 3-phosphate in the cytosol. 1-hexadecanoyl-sn-glycerol 3-phosphate O-acyltransferase (n-C16:0) (EC 2.3.1.51), encoded by AM586_RS24295 and AM586_RS24635 and AM586_RS24250.
- ATP + 1,2-Diacyl-sn-glycerol dihexadecanoyl <-> ADP + 1,2-dihexadecanoyl-sn-glycerol 3-phosphate in the cytosol. diacylglycerol kinase (n-C16:0) (EC 2.7.1.107), encoded by AM586_RS22775.
- CTP + 1,2-dihexadecanoyl-sn-glycerol 3-phosphate <-> PPi + H+ + CDP-1,2-dihexadecanoylglycerol in the cytosol. CDP-diacylglycerol synthetase (n-C16:0) (EC 2.7.7.41), encoded by AM586_RS17070.
- L-Serine + CDP-1,2-dihexadecanoylglycerol -> CMP + 2 H+ + phosphatidylserine dihexadecanoyl in the cytosol. Phosphatidylserine syntase (n-C16:0) (EC 2.7.8.8), encoded by AM586_RS20110 and AM586_RS26730.
- 2 H+ + phosphatidylserine dihexadecanoyl <-> CO2 + phosphatidylethanolamine dihexadecanoyl in the cytosol. Phosphatidylserine decarboxylase (n-C16:0) (EC 4.1.1.65), encoded by AM586_RS12350.
- H2O + 1-Acyl-sn-glycero-3-phosphoglycerol hexadec-9-enoyl <-> H+ + Glycerophosphoglycerol + hexadecenoate in the cytosol. Lysophospholipase L1 (2-acylglycerophosphoglycerol, n-C16:1) (periplasm) (EC 3.1.1.5), encoded by AM586_RS25280.
- H2O + Glycerophosphoglycerol -> H+ + Glycerol-3-phosphate + Glycerol in the cytosol. Glycerophosphodiester phosphodiesterase (Glycerophosphoglycerol) (EC 3.1.4.46), encoded by AM586_RS07675.
- H2O + 2-Acyl-sn-glycero-3-phosphoglycerol dodecanoyl <-> H+ + ddca + Glycerophosphoglycerol in the cytosol. Lysophospholipase L2 (2-acylglycerophosphoglycerol, n-C12:0) (EC 3.1.1.5), encoded by AM586_RS25280.
- H2O + 1-Acyl-sn-glycero-3-phosphoethanolamine dodecanoyl <-> H+ + Glycerophosphoethanolamine + ddca in the cytosol. Lysophospholipase L1 (2-acylglycerophosphoethanolamine, n-C12:0) (periplasm) (EC 3.1.1.5), encoded by AM586_RS25280.
- H2O + 2-Acyl-sn-glycero-3-phosphoethanolamine octadec-11-enoyl <-> H+ + Glycerophosphoethanolamine + octadecenoate in the cytosol. Lysophospholipase L2 (2-acylglycerophosphoethanolamine, n-C18:1) (EC 3.1.1.5), encoded by AM586_RS25280.
- H2O + 2-Acyl-sn-glycero-3-phosphoethanolamine tetradecanoyl <-> H+ + Glycerophosphoethanolamine + Myristic acid in the cytosol. Lysophospholipase L2 (2-acylglycerophosphoethanolamine, n-C14:0) (EC 3.1.1.5), encoded by AM586_RS25280.
- H2O + 2-Acyl-sn-glycero-3-phosphoethanolamine (n-C18:0) <-> H+ + Glycerophosphoethanolamine + ocdca in the cytosol. Lysophospholipase L2 (2-acylglycerophosphoethanolamine, n-C18:0) (EC 3.1.1.5), encoded by AM586_RS25280.
- H2O + 1-Acyl-sn-glycero-3-phosphoethanolamine tetradecanoyl <-> H+ + Glycerophosphoethanolamine + Myristic acid in the cytosol. Lysophospholipase L1 (2-acylglycerophosphoethanolamine, n-C14:0) (periplasm) (EC 3.1.1.5), encoded by AM586_RS25280.
- H2O + Glycerophosphoethanolamine -> H+ + Glycerol-3-phosphate + Aminoethanol in the cytosol. sn-Glycero-3-phosphoethanolamine glycerophosphohydrolase (EC 3.1.4.2, 3.1.4.46), encoded by AM586_RS07675.
- Aminoethanol -> NH3 + Acetaldehyde in the cytosol. ethanolamine ammonia-lyase (acetaldehyde-forming) (EC 4.3.1.7), encoded by AM586_RS16690 or AM586_RS16695.
- H2O + 1-Acyl-sn-glycero-3-phosphoethanolamine hexadecanoyl <-> H+ + Palmitate + Glycerophosphoethanolamine in the cytosol. Lysophospholipase L1 (2-acylglycerophosphoethanolamine, n-C16:0) (periplasm) (EC 3.1.1.5), encoded by AM586_RS25280.
- H2O + 1-Acyl-sn-glycero-3-phosphoglycerol hexadecanoyl <-> H+ + Palmitate + Glycerophosphoglycerol in the cytosol. Lysophospholipase L1 (2-acylglycerophosphoglycerol, n-C16:0) (periplasm) (EC 3.1.1.5), encoded by AM586_RS25280.
- H2O + 2-Acyl-sn-glycero-3-phosphoglycerol hexadecanoyl <-> H+ + Palmitate + Glycerophosphoglycerol in the cytosol. Lysophospholipase L2 (2-acylglycerophosphoglycerol, n-C16:0) (EC 3.1.1.5), encoded by AM586_RS25280.
- H2O + 1-Acyl-sn-glycero-3-phosphoglycerol octadecanoyl <-> H+ + ocdca + Glycerophosphoglycerol in the cytosol. Lysophospholipase L1 (2-acylglycerophosphoglycerol, n-C18:0) (periplasm) (EC 3.1.1.5), encoded by AM586_RS25280.
- H2O + 2-Acyl-sn-glycero-3-phosphoglycerol octadecanoyl <-> H+ + ocdca + Glycerophosphoglycerol in the cytosol. Lysophospholipase L2 (2-acylglycerophosphoglycerol, n-C18:0) (EC 3.1.1.5), encoded by AM586_RS25280.
- H2O + 1-Acyl-sn-glycero-3-phosphoglycerol tetradec-7-enoyl <-> H+ + Glycerophosphoglycerol + tetradecenoate in the cytosol. Lysophospholipase L1 (2-acylglycerophosphoglycerol, n-C14:1) (periplasm) (EC 3.1.1.5), encoded by AM586_RS25280.
- H2O + 2-Acyl-sn-glycero-3-phosphoglycerol tetradecanoyl <-> H+ + Glycerophosphoglycerol + Myristic acid in the cytosol. Lysophospholipase L2 (2-acylglycerophosphoglycerol, n-C14:0) (EC 3.1.1.5), encoded by AM586_RS25280.
- H2O + 2-Acyl-sn-glycero-3-phosphoglycerol octadec-11-enoyl <-> H+ + Glycerophosphoglycerol + octadecenoate in the cytosol. Lysophospholipase L2 (2-acylglycerophosphoglycerol, n-C18:1) (EC 3.1.1.5), encoded by AM586_RS25280.
- H2O + 1-Acyl-sn-glycero-3-phosphoglycerol dodecanoyl <-> H+ + ddca + Glycerophosphoglycerol in the cytosol. Lysophospholipase L1 (2-acylglycerophosphoglycerol, n-C12:0) (periplasm) (EC 3.1.1.5), encoded by AM586_RS25280.
- H2O + 1-Acyl-sn-glycero-3-phosphoglycerol tetradecanoyl <-> H+ + Glycerophosphoglycerol + Myristic acid in the cytosol. Lysophospholipase L1 (2-acylglycerophosphoglycerol, n-C14:0) (periplasm) (EC 3.1.1.5), encoded by AM586_RS25280.
- H2O + 1-Acyl-sn-glycero-3-phosphoglycerol octadec-11-enoyl <-> H+ + Glycerophosphoglycerol + octadecenoate in the cytosol. Lysophospholipase L1 (2-acylglycerophosphoglycerol, n-C18:1) (periplasm) (EC 3.1.1.5), encoded by AM586_RS25280.
- H2O + 2-Acyl-sn-glycero-3-phosphoglycerol hexadec-9-enoyl <-> H+ + Glycerophosphoglycerol + hexadecenoate in the cytosol. Lysophospholipase L2 (2-acylglycerophosphoglycerol, n-C16:1) (EC 3.1.1.5), encoded by AM586_RS25280.
- H2O + 2-Acyl-sn-glycero-3-phosphoethanolamine hexadec-9-enoyl <-> H+ + Glycerophosphoethanolamine + hexadecenoate in the cytosol. Lysophospholipase L2 (2-acylglycerophosphoethanolamine, n-C16:1) (EC 3.1.1.5), encoded by AM586_RS25280.
- H2O + 1-Acyl-sn-glycero-3-phosphoethanolamine tetradec-7-enoyl <-> H+ + Glycerophosphoethanolamine + tetradecenoate in the cytosol. Lysophospholipase L1 (2-acylglycerophosphoethanolamine, n-C14:1) (periplasm) (EC 3.1.1.5), encoded by AM586_RS25280.
- H+ + Tetradecenoyl-ACP + 1-tetradec-7-enoyl-sn-glycerol 3-phosphate -> ACP + 1,2-ditetradec-7-enoyl-sn-glycerol 3-phosphate in the cytosol. 1-tetradec-7-enoyl-sn-glycerol 3-phosphate O-acyltransferase (n-C14:1) (EC 2.3.1.51), encoded by AM586_RS24295 and AM586_RS24635 and AM586_RS24250.
- ATP + 1,2-Diacyl-sn-glycerol ditetradec-7-enoyl <-> ADP + 1,2-ditetradec-7-enoyl-sn-glycerol 3-phosphate in the cytosol. diacylglycerol kinase (n-C14:1) (EC 2.7.1.107), encoded by AM586_RS22775.
- CTP + 1,2-ditetradec-7-enoyl-sn-glycerol 3-phosphate <-> PPi + H+ + CDP-1,2-ditetradec-7-enoylglycerol in the cytosol. CDP-diacylglycerol synthetase (n-C14:1) (EC 2.7.7.41), encoded by AM586_RS17070.
- L-Serine + CDP-1,2-ditetradec-7-enoylglycerol -> CMP + 2 H+ + phosphatidylserine ditetradec-7-enoyl in the cytosol. Phosphatidylserine syntase (n-C14:1) (EC 2.7.8.8), encoded by AM586_RS20110 and AM586_RS26730.
- 2 H+ + phosphatidylserine ditetradec-7-enoyl <-> CO2 + phosphatidylethanolamine ditetradec-7-enoyl in the cytosol. Phosphatidylserine decarboxylase (n-C14:1) (EC 4.1.1.65), encoded by AM586_RS12350.
- 2 H+ + Octadecanoyl-ACP + 1-octadecanoyl-sn-glycerol 3-phosphate -> ACP + 1,2-dioctadecanoyl-sn-glycerol 3-phosphate in the cytosol. 1-octadecanoyl-sn-glycerol 3-phosphate O-acyltransferase (n-C18:0) (EC 2.3.1.51), encoded by AM586_RS24295 and AM586_RS24635 and AM586_RS24250.
- CTP + 1,2-dioctadecanoyl-sn-glycerol 3-phosphate <-> PPi + H+ + CDP-1,2-dioctadecanoylglycerol in the cytosol. CDP-diacylglycerol synthetase (n-C18:0) (EC 2.7.7.41), encoded by AM586_RS17070.
- L-Serine + CDP-1,2-dioctadecanoylglycerol -> CMP + 2 H+ + phosphatidylserine dioctadecanoyl in the cytosol. Phosphatidylserine syntase (n-C18:0) (EC 2.7.8.8), encoded by AM586_RS20110 and AM586_RS26730.
- 2 H+ + phosphatidylserine dioctadecanoyl <-> CO2 + phosphatidylethanolamine dioctadecanoyl in the cytosol. Phosphatidylserine decarboxylase (n-C18:0) (EC 4.1.1.65), encoded by AM586_RS12350.
- ATP + 1,2-Diacyl-sn-glycerol dioctadecanoyl <-> ADP + 1,2-dioctadecanoyl-sn-glycerol 3-phosphate in the cytosol. diacylglycerol kinase (n-C18:0) (EC 2.7.1.107), encoded by AM586_RS22775.
- H2O + Glycerophosphocholine -> H+ + Glycerol-3-phosphate + Choline in the cytosol. sn-Glycero-3-phosphocholine glycerophosphohydrolase (EC 3.1.4.2, 3.1.4.46), encoded by AM586_RS07675.
- H2O + 2-Acyl-sn-glycero-3-phosphoglycerol tetradec-7-enoyl -> H+ + Glycerophosphoglycerol + tetradecenoate in the cytosol. Lysophospholipase L2 (2-acylglycerophosphoglycerol, n-C14:1) (EC 3.1.1.5), encoded by AM586_RS25280.
- H2O + 2-Acyl-sn-glycero-3-phosphoethanolamine tetradec-7-enoyl -> H+ + Glycerophosphoethanolamine + tetradecenoate in the cytosol. Lysophospholipase L2 (2-acylglycerophosphoethanolamine, n-C14:1) (EC 3.1.1.5), encoded by AM586_RS25280.
- H2O + H+ + L-2-Lysophosphatidylethanolamine -> Glycerophosphoethanolamine + ocdca in the cytosol. Lysophospholipase L1 (2-acylglycerophosphoethanolamine, n-C18:0) (periplasm) (EC 3.1.1.5), encoded by AM586_RS25280.
- H2O + 2-tetradec-7-enoyl-sn-glycerol 3-phosphate -> 2 H+ + Glycerol-3-phosphate + tetradecenoate in the cytosol. Lysophospholipase L2 (2-acylglycerophosphotidate, n-C14:1) (EC 3.1.1.5), encoded by AM586_RS25280.

Subsystem: Glycerophospholipid metabolism